A KEGG organism pathway
Organism: Rhizobium leguminosarum bv. trifolii WSM1325 (Prokaryotes > Bacteria > Alphaproteobacteria > Rhizobium)
Genes are placed on KEGG's reference pathway by orthology. The organism may not use every step.

Reaction sequence 1
Step 1: L-Serine => O-Acetyl-L-serine. L-Serine + Acetyl-CoA <=> O-Acetyl-L-serine + CoA (R00586, EC 2.3.1.30). Catalysed by serine O-acetyltransferase: Rleg_1765, Rleg_3685, Rleg_4370.
Step 2: O-Acetyl-L-serine + Hydrogen sulfide => L-Cysteine. O-Acetyl-L-serine + Hydrogen sulfide <=> L-Cysteine + Acetate (R00897, EC 2.5.1.47). Catalysed by cysteine synthase: Rleg_1617, Rleg_4605.

Further reactions
- Sulfate <=> Adenylyl sulfate. ATP + Sulfate <=> Diphosphate + Adenylyl sulfate (R00529, EC 2.7.7.4). Catalysed by sulfate adenylyltransferase subunit 1: Rleg_0880; sulfate adenylyltransferase subunit 2: Rleg_0881.
- 3'-Phosphoadenylyl sulfate => Sulfite. Thioredoxin + 3'-Phosphoadenylyl sulfate <=> Thioredoxin disulfide + Sulfite + Adenosine 3',5'-bisphosphate (R02021, EC 1.8.4.8). Catalysed by phosphoadenosine phosphosulfate reductase: Rleg_0882.
- Sulfite <=> Hydrogen sulfide. Hydrogen sulfide + 3 NADP+ + 3 H2O <=> Sulfite + 3 NADPH + 3 H+ (R00858, EC 1.8.1.2). Catalysed by sulfite reductase (NADPH) hemoprotein beta-component: Rleg_1825.
- 3-(Methylthio)propanoyl-CoA => 3-(Methylthio)acryloyl-CoA. 3-(Methylthio)propanoyl-CoA + Acceptor <=> 3-(Methylthio)acryloyl-CoA + Reduced acceptor (R11130, EC 1.3.99.41). Catalysed by 3-(methylsulfanyl)propanoyl-CoA dehydrogenase: Rleg_0241, Rleg_0600.
- 3'-Phosphoadenylyl sulfate => Adenylyl sulfate. 3'-Phosphoadenylyl sulfate + H2O <=> Adenylyl sulfate + Orthophosphate (R00508, EC 3.1.3.7). Catalysed by 3'(2'), 5'-bisphosphate nucleotidase: Rleg_3329.
- O-Succinyl-L-homoserine + Hydrogen sulfide => Succinate + L-Homocysteine. O-Succinyl-L-homoserine + Hydrogen sulfide <=> L-Homocysteine + Succinate (R01288, EC 2.5.1.-). Catalysed by O-succinylhomoserine sulfhydrylase: Rleg_0190.
- Thiosulfate => Sulfite. Thiosulfate + Cyanide ion <=> Sulfite + Thiocyanate (R01931, EC 2.8.1.1). Catalysed by thiosulfate/3-mercaptopyruvate sulfurtransferase: Rleg_1615.
- L-Homoserine => O-Succinyl-L-homoserine. Succinyl-CoA + L-Homoserine <=> CoA + O-Succinyl-L-homoserine (R01777, EC 2.3.1.46). Catalysed by homoserine O-succinyltransferase/O-acetyltransferase: Rleg_4134.
- Alkanesulfonate => Sulfite. Alkanesulfonate + Reduced FMN + Oxygen <=> Aldehyde + FMN + Sulfite + H2O (R07210, EC 1.14.14.5). Catalysed by FMN reductase: Rleg_6093; alkanesulfonate monooxygenase: Rleg_2305, Rleg_1636, Rleg_6403.
- Methanesulfonic acid => Sulfite. Methanesulfonic acid + Reduced FMN + Oxygen <=> FMN + Sulfite + H2O + Formaldehyde (R10206, EC 1.14.14.34, 1.14.14.5). Catalysed by FMN reductase: Rleg_6093; alkanesulfonate monooxygenase: Rleg_2305, Rleg_1636, Rleg_6403.

Other genes on the map
- Rleg_6755: sulfate ABC transporter, periplasmic sulfate-binding protein [K23163]
- Rleg_6756: sulfate ABC transporter, inner membrane subunit CysT [K02046]
- Rleg_6757: sulfate ABC transporter, inner membrane subunit CysW [K02047]
- Rleg_6758: sulfate ABC transporter, ATPase subunit [K02045; EC 7.3.2.3]
- Rleg_1635: ABC transporter [K15553]
- Rleg_4368: aliphatic sulfonates family ABC transporter, periplsmic ligand-binding protein [K15553]
- Rleg_2306: aliphatic sulfonates family ABC transporter, periplsmic ligand-binding protein [K15553]
- Rleg_3007: aliphatic sulfonates family ABC transporter, periplsmic ligand-binding protein [K15553]
- Rleg_6407: conserved hypothetical protein [K15553]
- Rleg_5063: putative ABC transporter, substrate-binding protein [K15553]
- Rleg_2304: binding-protein-dependent transport systems inner membrane component [K15554]
- Rleg_3008: binding-protein-dependent transport systems inner membrane component [K15554]
- Rleg_6406: binding-protein-dependent transport systems inner membrane component [K15554]
- Rleg_5061: binding-protein-dependent transport systems inner membrane component [K15554]
- Rleg_6405: ABC transporter related [K15555; EC 7.6.2.14]
- Rleg_2303: ABC transporter related [K15555; EC 7.6.2.14]
- Rleg_3009: ABC transporter related [K15555; EC 7.6.2.14]
- Rleg_5062: ABC transporter related [K15555; EC 7.6.2.14]

The pathway described above: Sulfur metabolism - Rhizobium leguminosarum bv. trifolii WSM1325
KEGG pathway rlg00920
Class: Metabolism > Energy metabolism

Modules complete in this genome
- Cysteine biosynthesis, serine => cysteine (M00021)
